MetaCyc:inosine-5'-phosphate biosynthesis II in an organism or community that the file does not name
Subsystem of Model Exported from COBRA Toolbox (emilpaulitz/PCM), a genome-scale metabolic model of an organism or community that the file does not name. It holds 4 reactions and 5 genes.

1. IMP 1,2-hydrolase (decyclizing), EC 3.5.4.10
   H2O, water + Inosine 5-Monophosphate <=> 5-Formamidoimidazole-4-carboxamide ribotide  (chloroplast)
   Genes: LOC4344931 or lcl_NC_029263.1_prot_XP_015650928.1_809 or lcl_NC_029263.1_prot_XP_015650929.1_810

2. PIMCAR carboxy-lyase, EC 4.1.1.21
   CO2, carbon dioxide + 5-Aminoimidazole ribonucleotide => H+, proton + 5-amino-1-(5-phosphonato-D-ribosyl)imidazolium-4-carboxylate  (chloroplast)

3. SAICAR synthetase, EC 6.3.2.6
   Adenosine 5-triphosphate + Aspartate + 5-amino-1-(5-phosphonato-D-ribosyl)imidazolium-4-carboxylate => Adenosine 5-diphosphate + Orthophosphate + 2 H+, proton + (2S)-2-[5-amino-1-(5-O-phosphonato-beta-D-ribosyl)imidazole-4-carboxamido]succinate  (chloroplast)
   Genes: LOC4347318

4. 1-(5'-phosphoribosyl)-5-amino-4-(N-succinocarboxamide)-imidazole AMP-lyase, EC 4.3.2.2
   (2S)-2-[5-amino-1-(5-O-phosphonato-beta-D-ribosyl)imidazole-4-carboxamido]succinate => Fumarate + 5-amino-1-(5-phospho-D-ribosyl)imidazole-4-carboxamide  (chloroplast)
   Genes: LOC4332642

Genes: LOC4344931, lcl_NC_029263.1_prot_XP_015650928.1_809, lcl_NC_029263.1_prot_XP_015650929.1_810, LOC4332642, LOC4347318